Path2Models BMID000000140463: Toluene degradation
Organism: Ralstonia metallidurans (strain CH34 / ATCC 43123 / DSM 2839)
17 reactions and 36 genes.
The model assigns no subsystems; reactions are grouped by the KEGG pathway of their KEGG reaction, so a group may be only a fragment of its pathway. Arrows are two-way because the pipeline did not curate directions.

reaction | equation | compartment | EC | gene rule | PMID
MNXR59822_i: 4-Methylmuconolactone lyase (decyclizing) | H(+) + 3-methyl-cis,cis-muconate <=> 4-carboxylatomethyl-4-methylbut-2-en-1,4-olide(1-) | intracellular | 5.5.1.1, 5.5.1.7 | Rmet_4878 | -
MNXR59821_i: 4-Methylcatechol:oxygen 1,2-oxidoreductase(decyclizing) | 2 H(+) + 3-methyl-cis,cis-muconate <=> dioxygen + 4-methylcatechol | intracellular | 1.13.11.1 | Rmet_1781 or Rmet_4881 or Rmet_5062 | -
MNXR17450_i: R07665 | H2O + 3-hydroxybenzyl alcohol + NAD(+) <=> H(+) + NADH(2-) + 3-phenylphenol + dioxygen | intracellular | 1.14.13.- | Rmet_3854 | -
MNXR15357_i: Toluene,NADPH:oxogen oxidoreductase (3-hydroxylating) | H2O + 3-phenylphenol + NADP(+) <=> H(+) + dioxygen + NADPH + toluene | intracellular | 1.14.13.- | Rmet_1311 or Rmet_1312 or Rmet_1313 or Rmet_1314 or Rmet_1315 or Rmet_1316 or Rmet_2678 | -
MNXR17448_i: R07663 | dioxygen + toluene-4-sulfonate <=> sulfate + 4-methylphenol | intracellular | 1.14.13.- | Rmet_3854 | -
MNXR16250_i: R05666 | toluene <=> 4-methylphenol | intracellular | - | Rmet_1311 or Rmet_1312 or Rmet_1313 or Rmet_1314 or Rmet_1315 or Rmet_1316 | -
MNXR15356_i: Toluene,NADPH:oxogen oxidoreductase (2-hydroxylating) | H2O + NADP(+) + o-cresol <=> H(+) + dioxygen + NADPH + toluene | intracellular | 1.14.13.- | Rmet_1326 or Rmet_1327 or Rmet_1328 or Rmet_1329 or Rmet_1330 or Rmet_1331 or Rmet_1782 or Rmet_1783 or Rmet_1784 or Rmet_1785 or Rmet_1786 or Rmet_1787 | -
MNXR15381_i: o-Cresol,NADPH:oxogen oxidoreductase (2-hydroxylating) | H(+) + dioxygen + o-cresol + NADPH <=> 3-methylcatechol + H2O + NADP(+) | intracellular | 1.14.13.- | Rmet_1326 or Rmet_1327 or Rmet_1328 or Rmet_1329 or Rmet_1330 or Rmet_1331 or Rmet_1782 or Rmet_1783 or Rmet_1784 or Rmet_1785 or Rmet_1786 or Rmet_1787 | -
MNXR15072_i: toluene, ferredoxin:oxygen oxidoreductase | reduced ferredoxin + dioxygen + toluene <=> oxidized ferredoxin + H2O + benzyl alcohol | intracellular | 1.14.13.-, 1.14.15.- | Rmet_1311 or Rmet_1312 or Rmet_1313 or Rmet_1314 or Rmet_1315 or Rmet_1316 | -
MNXR61068_i: maleylacetate reductase | H(+) + NADH(2-) + 2-chloro-5-methyl-maleylacetate <=> H(+) + 5-Methylmaleylacetate + Cl(-) + NAD(+) | intracellular | 1.3.1.32 | Rmet_5063 | -
MNXR18704_i: maleylacetate reductase | H(+) + NADH(2-) + 5-Methylmaleylacetate <=> 2-Methyl-3-oxoadipate + NAD(+) | intracellular | 1.3.1.32 | Rmet_5063 | -
MNXR58015_i: dienelactone hydrolase | H2O + 3-Chloro-2-methyldienelactone <=> H(+) + 3-chloro-2-methyl-maleylacetate | intracellular | 3.1.1.45 | Rmet_2622 or Rmet_3321 or Rmet_3645 | -
MNXR10797_i: dienelactone hydrolase | H2O + 2-chloro-5-methyl-dienelactone <=> H(+) + 2-chloro-5-methyl-maleylacetate | intracellular | 3.1.1.-, 3.1.1.45 | Rmet_2622 or Rmet_3321 or Rmet_3645 | -
MNXR61069_i: muconate cycloisomerase | H(+) + 3-methyl-cis,cis-muconate <=> 4-carboxylatomethyl-3-methylbut-2-en-1,4-olide(1-) | intracellular | 5.5.1.1 | Rmet_4878 | -
MNXR18705_i: 3-methyl-5-oxo-2,5-dihydrofuran-2-acetate delta3-delat2-isomerase | 4-carboxylatomethyl-3-methylbut-2-en-1,4-olide(1-) <=> 4-methyl-3-oxoadipate-enol-lactone | intracellular | 5.3.3.-, 5.3.3.4, 5.5.1.- | MetaCyc_GJ5G_5141_MONOMER or MetaCyc_GJ5G_5354_MONOMER | -
MNXR18706_i: R09226 | H2O + 4-methyl-3-oxoadipate-enol-lactone <=> H(+) + 4-methyl-3-oxoadipate | intracellular | 3.1.1.-, 3.1.1.24 | MetaCyc_GJ5G_4440_MONOMER or MetaCyc_GJ5G_5140_MONOMER or MetaCyc_GJ5G_5352_MONOMER | -
MNXR16220_i: R05599 | H2O + (E)-2-benzylidenesuccinyl-CoA(5-) <=> 2-carboxymethyl-3-hydroxyphenylpropionyl-CoA | intracellular | 4.2.1.- | MetaCyc_GJ5G_5862_MONOMER or MetaCyc_GJ5G_6037_MONOMER or MetaCyc_GJ5G_6078_MONOMER | -

Genes: Rmet_3854, Rmet_4878, Rmet_1781, Rmet_4881, Rmet_5062, Rmet_2622, Rmet_3321, Rmet_3645, Rmet_5063, Rmet_1326, Rmet_1327, Rmet_1328, Rmet_1329, Rmet_1330, Rmet_1331, Rmet_1782, Rmet_1783, Rmet_1784, Rmet_1785, Rmet_1786, Rmet_1787, Rmet_1311, Rmet_1312, Rmet_1313, Rmet_1314, Rmet_1315, Rmet_1316, Rmet_2678, MetaCyc_GJ5G_5862_MONOMER, MetaCyc_GJ5G_6037_MONOMER, MetaCyc_GJ5G_6078_MONOMER, MetaCyc_GJ5G_5141_MONOMER, MetaCyc_GJ5G_5354_MONOMER, MetaCyc_GJ5G_4440_MONOMER, MetaCyc_GJ5G_5140_MONOMER, MetaCyc_GJ5G_5352_MONOMER